Pathway: Vancomycin resistance - Escherichia coli O18:K1:H7 UTI89 (UPEC)
KEGG pathway eci01502
Organism: Escherichia coli O18:K1:H7 UTI89 (UPEC) (Prokaryotes > Bacteria > Enterobacteria > Escherichia)
Genes are placed on KEGG's reference pathway by orthology. The organism may not use every step.
Class: Human Diseases > Drug resistance: antimicrobial

Genes
  ddlB (UTI89_C0101): D-alanine--D-alanine ligase [K01921; EC 6.3.2.4]
  ddlA (UTI89_C0398): D-alanine--D-alanine ligase [K01921; EC 6.3.2.4]
  dadX (UTI89_C1376): alanine racemase 2, catabolic [K01775; EC 5.1.1.1]
  alr (UTI89_C4626): alanine racemase 1 [K01775; EC 5.1.1.1]
  murF (UTI89_C0095): UDP-N-acetylmuramoylalanyl-D-glutamyl-2,6-diaminopimelate--D-alanyl-D-alanyl ligase [K01929; EC 6.3.2.10]
  mraY (UTI89_C0096): phospho-N-acetylmuramoyl-pentapeptide-transferase [K01000; EC 2.7.8.13]
  murG (UTI89_C0099): UDP-N-acetylglucosamine--N-acetylmuramyl-(pentapeptide) pyrophosphoryl-undecaprenol N-acetylglucosamine transferase [K02563; EC 2.4.1.227]
